A KEGG organism pathway
Organism: Ralstonia pseudosolanacearum FQY_4 (Prokaryotes > Bacteria > Betaproteobacteria > Ralstonia)
Derived from the reference map by orthology, which does not show that the pathway is active here.

## Reactions
Ethylbenzene => Styrene. Ethylbenzene <=> Styrene + 2 H+ (R05424, EC 1.14.12.12). Catalysed by naphthalene 1,2-dioxygenase ferredoxin component: F504_1059; naphthalene 1,2-dioxygenase ferredoxin reductase component: F504_1062.
Ethylbenzene => (S)-1-Phenylethanol. Ethylbenzene + Oxygen + NADH + H+ <=> (S)-1-Phenylethanol + NAD+ + H2O (R05425, EC 1.14.12.12). Catalysed by naphthalene 1,2-dioxygenase ferredoxin component: F504_1059; naphthalene 1,2-dioxygenase ferredoxin reductase component: F504_1062.
Acetophenone => 2-Hydroxyacetophenone. 2 Acetophenone + Oxygen <=> 2 2-Hydroxyacetophenone (R05427, EC 1.14.12.12). Catalysed by naphthalene 1,2-dioxygenase ferredoxin component: F504_1059; naphthalene 1,2-dioxygenase ferredoxin reductase component: F504_1062.
Benzoylacetyl-CoA => Acetyl-CoA + Benzoyl-CoA. Benzoylacetyl-CoA + CoA <=> Benzoyl-CoA + Acetyl-CoA (R05506, EC 2.3.1.16). Catalysed by acetyl-CoA acyltransferase: F504_503.
(S)-1-Phenylethanol => Acetophenone. (S)-1-Phenylethanol + Oxygen + NADH + H+ <=> Acetophenone + NAD+ + 2 H2O (R05426, EC 1.14.12.12). Catalysed by naphthalene 1,2-dioxygenase ferredoxin component: F504_1059; naphthalene 1,2-dioxygenase ferredoxin reductase component: F504_1062.

The pathway described above: Ethylbenzene degradation - Ralstonia pseudosolanacearum FQY_4
KEGG pathway rse00642
Class: Metabolism > Xenobiotics biodegradation and metabolism
